Transport, extracellular in Gemella haemolysans ATCC 10379
Subsystem of AGORA 1.03 Gemella haemolysans ATCC 10379, a genome-scale metabolic model of Gemella haemolysans ATCC 10379. It holds 135 reactions and 71 genes.

- meso-2,6-Diaminoheptanedioate [extracellular space] + H+ [extracellular space] ⇌ meso-2,6-Diaminoheptanedioate [cytosol] + H+ [cytosol]. meso-2,6-Diaminoheptanedioate transport via proton symport, reversible, no gene assigned.
- 2-Demethylmenaquinone 8 [extracellular space] + ATP [cytosol] + H2O [cytosol] → 2-Demethylmenaquinone 8 [cytosol] + ADP [cytosol] + H+ [cytosol] + phosphate [cytosol]. 2-Demethylmenaquinone 8 uptake via ABC transporter, no gene assigned.
- L-dopa [extracellular space] + H+ [extracellular space] → L-dopa [cytosol] + H+ [cytosol]. L-Dopa transport in via proton symport, no gene assigned.
- 3-methyl-2-oxopentanoate [extracellular space] + H+ [extracellular space] ⇌ 3-methyl-2-oxopentanoate [cytosol] + H+ [cytosol]. 3-Methyl-2-oxopentanoate transport via proton symport reversible, no gene assigned.
- 5-hydroxy-L-tryptophan [extracellular space] + H+ [extracellular space] → 5-hydroxy-L-tryptophan [cytosol] + H+ [cytosol]. L-Dopa transport in via proton symport, no gene assigned.
- acetaldehyde [extracellular space] ⇌ acetaldehyde [cytosol]. Acetaldehyde Reversible Transport, no gene assigned.
- N-acetyl-D-glucosamine [extracellular space] + Phosphoenolpyruvate [cytosol] → N-acetyl-D-glucosamine 6-phosphate(2-) [cytosol] + pyruvate [cytosol]. N-Acetyl-D-glucosamine transport via PEP:Pyr PTS, encoded by g.2189.peg.223 and g.2189.peg.302 and unknown genes.
- acetate [extracellular space] + H+ [extracellular space] ⇌ acetate [cytosol] + H+ [cytosol]. Acetate Reversible Transport via Proton Symport, no gene assigned.
- Adenine [extracellular space] + H+ [extracellular space] ⇌ Adenine [cytosol] + H+ [cytosol]. adenine transport in via proton symport, reversible, no gene assigned.
- L-alanyl-L-aspartate [extracellular space] + ATP [cytosol] + H2O [cytosol] → ADP [cytosol] + L-alanyl-L-aspartate [cytosol] + H+ [cytosol] + phosphate [cytosol]. L-alanyl-L-aspartate transport via ABC system, encoded by (g.2189.peg.1275 or g.2189.peg.1529) or g.2189.peg.1527 or g.2189.peg.1226 or (g.2189.peg.1281 or g.2189.peg.1614 or g.2189.peg.1040).
- L-alanyl-L-glutamine [extracellular space] + ATP [cytosol] + H2O [cytosol] → ADP [cytosol] + L-alanyl-L-glutamine [cytosol] + H+ [cytosol] + phosphate [cytosol]. L-alanyl-L-glutamine transport via ABC system, encoded by (g.2189.peg.1275 or g.2189.peg.1529) or g.2189.peg.1527 or g.2189.peg.1226 or (g.2189.peg.1040 or g.2189.peg.1614 or g.2189.peg.1281).
- L-alanyl-L-glutamate [extracellular space] + ATP [cytosol] + H2O [cytosol] → ADP [cytosol] + L-alanyl-L-glutamate [cytosol] + H+ [cytosol] + phosphate [cytosol]. L-alanyl-L-glutamate transport via ABC system, encoded by (g.2189.peg.1529 or g.2189.peg.1275) or g.2189.peg.1527 or g.2189.peg.1226 or (g.2189.peg.1614 or g.2189.peg.1281 or g.2189.peg.1040).
- L-alanylglycine [extracellular space] + ATP [cytosol] + H2O [cytosol] → ADP [cytosol] + L-alanylglycine [cytosol] + H+ [cytosol] + phosphate [cytosol]. L-alanylglycine transport via ABC system, encoded by (g.2189.peg.1529 or g.2189.peg.1275) or g.2189.peg.1527 or g.2189.peg.1226 or (g.2189.peg.1614 or g.2189.peg.1281 or g.2189.peg.1040).
- L-alanyl-L-histidine [extracellular space] + ATP [cytosol] + H2O [cytosol] → ADP [cytosol] + L-alanyl-L-histidine [cytosol] + H+ [cytosol] + phosphate [cytosol]. L-alanyl-L-histidine transport via ABC system, encoded by (g.2189.peg.1275 or g.2189.peg.1529) or g.2189.peg.1527 or g.2189.peg.1226 or (g.2189.peg.1614 or g.2189.peg.1281 or g.2189.peg.1040).
- L-alanyl-L-leucine [extracellular space] + ATP [cytosol] + H2O [cytosol] → ADP [cytosol] + L-alanyl-L-leucine [cytosol] + H+ [cytosol] + phosphate [cytosol]. L-alanyl-L-leucine transport via ABC system, encoded by (g.2189.peg.1529 or g.2189.peg.1275) or g.2189.peg.1527 or g.2189.peg.1226 or (g.2189.peg.1281 or g.2189.peg.1614 or g.2189.peg.1040).
- L-alanyl-L-threonine [extracellular space] + ATP [cytosol] + H2O [cytosol] → ADP [cytosol] + L-alanyl-L-threonine [cytosol] + H+ [cytosol] + phosphate [cytosol]. L-alanyl-L-threonine transport via ABC system, encoded by (g.2189.peg.1275 or g.2189.peg.1529) or g.2189.peg.1527 or g.2189.peg.1226 or (g.2189.peg.1614 or g.2189.peg.1281 or g.2189.peg.1040).
- L-alanine [extracellular space] + H+ [extracellular space] ⇌ L-alanine [cytosol] + H+ [cytosol]. L-Alanine Reversible Transport via Proton Symport, encoded by g.2189.peg.628.
- Arbutin [extracellular space] + Phosphoenolpyruvate [cytosol] → Arbutin 6-phosphate [cytosol] + pyruvate [cytosol]. arbutin transport via PEP:Pyr PTS, encoded by g.2189.peg.302 and g.2189.peg.223 and unknown genes.
- L-arabinose [extracellular space] + ATP [cytosol] + H2O [cytosol] → ADP [cytosol] + L-arabinose [cytosol] + H+ [cytosol] + phosphate [cytosol]. L-arabinose transport via ABC system (EC 3.6.3.17), no gene assigned.
- L-argininium(1+) [extracellular space] + H+ [extracellular space] → L-argininium(1+) [cytosol] + H+ [cytosol]. L arginine transport in via proton symport, encoded by unknown gene.
- L-asparagine [extracellular space] + H+ [extracellular space] ⇌ L-asparagine [cytosol] + H+ [cytosol]. L-asparagine reversible transport via proton symport, no gene assigned.
- L-aspartate(1-) [extracellular space] + H+ [extracellular space] ⇌ L-aspartate(1-) [cytosol] + H+ [cytosol]. L-aspartate reversible transport via proton symport, no gene assigned.
- calcium(2+) [extracellular space] + H+ [cytosol] → calcium(2+) [cytosol] + H+ [extracellular space]. Calcium transport via proton antiport, irreversible, encoded by unknown gene.
- ATP [cytosol] + Cadmium [cytosol] + H2O [cytosol] → ADP [cytosol] + Cadmium [extracellular space] + H+ [cytosol] + phosphate [cytosol]. cadmium transport out via ABC system (EC 3.6.3.3, 3.6.3.46), encoded by g.2189.peg.1323 or g.2189.peg.1303.
- ATP [cytosol] + L-cysteinylglycine [extracellular space] + H2O [cytosol] → ADP [cytosol] + L-cysteinylglycine [cytosol] + H+ [cytosol] + phosphate [cytosol]. L-cysteinylglycine transport via ABC system, encoded by (g.2189.peg.1275 or g.2189.peg.1529) or g.2189.peg.1527 or g.2189.peg.1226 or (g.2189.peg.1281 or g.2189.peg.1614 or g.2189.peg.1040).
- CO2 [extracellular space] ⇌ CO2 [cytosol]. CO2 Transporter via Diffusion, encoded by unknown gene.
- Co2+ [cytosol] ⇌ Co2+ [extracellular space]. cobalt transport in/out via permease (no H+), encoded by g.2189.peg.212.
- L-cysteine [extracellular space] + H+ [extracellular space] ⇌ L-cysteine [cytosol] + H+ [cytosol]. L-cysteine reversible transport via proton symport, no gene assigned.
- D-alanine [extracellular space] + H+ [extracellular space] ⇌ D-alanine [cytosol] + H+ [cytosol]. D-Alanine Transport via Proton Symport, encoded by g.2189.peg.628.
- Deoxycytidine [extracellular space] + H+ [extracellular space] ⇌ Deoxycytidine [cytosol] + H+ [cytosol]. deoxycytidine transport in via proton symport reversible, no gene assigned.
- dopaminium(1+) [cytosol] + H+ [cytosol] → dopaminium(1+) [extracellular space] + H+ [extracellular space]. Dopamine transport out via proton symport, no gene assigned.
- H+ [extracellular space] + (R)-lactate [extracellular space] ⇌ H+ [cytosol] + (R)-lactate [cytosol]. D-Lactate Transport via Proton Symport, no gene assigned.
- ATP [cytosol] + Fe2+ [extracellular space] + H2O [cytosol] → ADP [cytosol] + Fe2+ [cytosol] + H+ [cytosol] + phosphate [cytosol]. iron (II) transport via ABC system, no gene assigned.
- 2 Fe2+ + H+ + NAD+ ⇌ 2 Fe3+ + NADH in the cytosol. Fe2 NAD oxidoreductase, encoded by g.2189.peg.1589.
- ATP [cytosol] + Fe3+ [extracellular space] + H2O [cytosol] → ADP [cytosol] + Fe3+ [cytosol] + H+ [cytosol] + phosphate [cytosol]. iron (III) transport via ABC system (EC 3.6.3.30), encoded by unknown gene.
- Fe3+ [extracellular space] → Fe3+ [cytosol]. iron III transport, encoded by g.2189.peg.997 and g.2189.peg.907.
- Folate [extracellular space] + H+ [extracellular space] ⇌ Folate [cytosol] + H+ [cytosol]. Folate transport via proton simport, encoded by unknown gene.
- Formate [extracellular space] + H+ [extracellular space] ⇌ Formate [cytosol] + H+ [cytosol]. formate transport in via proton symport, no gene assigned.
- D-Fructose [extracellular space] + Phosphoenolpyruvate [cytosol] → D-Fructose 1-phosphate [cytosol] + pyruvate [cytosol]. D-fructose transport via PEP:Pyr PTS, encoded by g.2189.peg.223 and g.2189.peg.1062 and g.2189.peg.302 and g.2189.peg.1062 and g.2189.peg.1062.
- galactitol [extracellular space] + Phosphoenolpyruvate [cytosol] → Galactitol 1-phosphate [cytosol] + pyruvate [cytosol]. Galactitol transport via PEP:Pyr PTS, encoded by unknown gene and g.2189.peg.223 and g.2189.peg.302 and unknown genes.
- D-Glucosamine [extracellular space] + Phosphoenolpyruvate [cytosol] → D-Glucosamine 6-phosphate [cytosol] + pyruvate [cytosol]. D-glucosamine transport via PEP:Pyr PTS, encoded by g.2189.peg.302 and g.2189.peg.223.
- glycolaldehyde [extracellular space] ⇌ glycolaldehyde [cytosol]. Glycoaldehydye reversible transport, no gene assigned.
- D-gluconate [extracellular space] + H+ [extracellular space] ⇌ D-gluconate [cytosol] + H+ [cytosol]. D-gluconate transport via proton symport, reversible, encoded by g.2189.peg.339.
- D-glucose [extracellular space] + Phosphoenolpyruvate [cytosol] → D-Glucose 6-phosphate [cytosol] + pyruvate [cytosol]. D-glucose transport via PEP:Pyr PTS, encoded by (unknown gene and g.2189.peg.1611 and g.2189.peg.1611) or (unknown gene and g.2189.peg.1611 and g.2189.peg.302 and g.2189.peg.223 and g.2189.peg.1611).
- L-glutamine [extracellular space] + H+ [extracellular space] ⇌ L-glutamine [cytosol] + H+ [cytosol]. L-glutamine reversible transport via proton symport, no gene assigned.
- L-glutamate(1-) [extracellular space] + H+ [extracellular space] ⇌ L-glutamate(1-) [cytosol] + H+ [cytosol]. L-glutamate transport via proton symport, reversible, encoded by g.2189.peg.1549.
- ATP [cytosol] + Glycyl-L-asparagine [extracellular space] + H2O [cytosol] → ADP [cytosol] + Glycyl-L-asparagine [cytosol] + H+ [cytosol] + phosphate [cytosol]. Glycyl-L-asparagine transport via ABC system, encoded by (g.2189.peg.1275 or g.2189.peg.1529) or g.2189.peg.1527 or g.2189.peg.1226 or (g.2189.peg.1614 or g.2189.peg.1281 or g.2189.peg.1040).
- ATP [cytosol] + Glycyl-L-aspartate [extracellular space] + H2O [cytosol] → ADP [cytosol] + Glycyl-L-aspartate [cytosol] + H+ [cytosol] + phosphate [cytosol]. Glycyl-L-aspartate transport via ABC system, encoded by (g.2189.peg.1529 or g.2189.peg.1275) or g.2189.peg.1527 or g.2189.peg.1226 or (g.2189.peg.1040 or g.2189.peg.1614 or g.2189.peg.1281).
- ATP [cytosol] + glycine betaine [extracellular space] + H2O [cytosol] → ADP [cytosol] + glycine betaine [cytosol] + H+ [cytosol] + phosphate [cytosol]. Glycine betaine transport via ABC system, encoded by g.2189.peg.1480 or g.2189.peg.1277.
- Glycerol 3-phosphate [extracellular space] + H+ [extracellular space] ⇌ Glycerol 3-phosphate [cytosol] + H+ [cytosol]. glycerol-3-phosphate transport in via proton symport, encoded by g.2189.peg.793.
- ATP [cytosol] + Gly-Cys [extracellular space] + H2O [cytosol] → ADP [cytosol] + Gly-Cys [cytosol] + H+ [cytosol] + phosphate [cytosol]. Gly-Cys ABC transporter, encoded by (g.2189.peg.1529 or g.2189.peg.1275) or g.2189.peg.1527 or g.2189.peg.1226 or (g.2189.peg.1614 or g.2189.peg.1281 or g.2189.peg.1040).
- Glycerol [cytosol] ⇌ Glycerol [extracellular space]. Glycerol Transport via Channel, no gene assigned.
- ATP [cytosol] + Glycyl-L-glutamine [extracellular space] + H2O [cytosol] → ADP [cytosol] + Glycyl-L-glutamine [cytosol] + H+ [cytosol] + phosphate [cytosol]. Glycyl-L-glutamine transport via ABC system, encoded by (g.2189.peg.1529 or g.2189.peg.1275) or g.2189.peg.1527 or g.2189.peg.1226 or (g.2189.peg.1040 or g.2189.peg.1614 or g.2189.peg.1281).
- ATP [cytosol] + Glycyl-L-glutamate [extracellular space] + H2O [cytosol] → ADP [cytosol] + Glycyl-L-glutamate [cytosol] + H+ [cytosol] + phosphate [cytosol]. Glycyl-L-glutamate transport via ABC system, encoded by (g.2189.peg.1275 or g.2189.peg.1529) or g.2189.peg.1527 or g.2189.peg.1226 or (g.2189.peg.1040 or g.2189.peg.1281 or g.2189.peg.1614).
- Glycylleucine [extracellular space] + H+ [extracellular space] → Glycylleucine [cytosol] + H+ [cytosol]. Transport of Glycylleucine by the Apical Pept1 Amino Acid Transporters, encoded by (g.2189.peg.1275 or g.2189.peg.1529) or g.2189.peg.1527 or g.2189.peg.1226 or (g.2189.peg.1040 or g.2189.peg.1614 or g.2189.peg.1281).
- ATP [cytosol] + Glycyl-L-methionine [extracellular space] + H2O [cytosol] → ADP [cytosol] + Glycyl-L-methionine [cytosol] + H+ [cytosol] + phosphate [cytosol]. Glycyl-L-methionine transport via ABC system, encoded by (g.2189.peg.1529 or g.2189.peg.1275) or g.2189.peg.1527 or g.2189.peg.1226 or (g.2189.peg.1040 or g.2189.peg.1281 or g.2189.peg.1614).
- ATP [cytosol] + Glycylphenylalanine [extracellular space] + H2O [cytosol] → ADP [cytosol] + Glycylphenylalanine [cytosol] + H+ [cytosol] + phosphate [cytosol]. Glycyl-L-phenylalanine transport via ABC system, encoded by (g.2189.peg.1275 or g.2189.peg.1529) or g.2189.peg.1527 or g.2189.peg.1226 or (g.2189.peg.1281 or g.2189.peg.1614 or g.2189.peg.1040).
- ATP [cytosol] + Glycylproline [extracellular space] + H2O [cytosol] → ADP [cytosol] + Glycylproline [cytosol] + H+ [cytosol] + phosphate [cytosol]. Glycyl-L-proline transport via ABC system, encoded by (g.2189.peg.1529 or g.2189.peg.1275) or g.2189.peg.1527 or g.2189.peg.1226 or (g.2189.peg.1614 or g.2189.peg.1281 or g.2189.peg.1040).
- ATP [cytosol] + Glycyl-L-tyrosine [extracellular space] + H2O [cytosol] → ADP [cytosol] + Glycyl-L-tyrosine [cytosol] + H+ [cytosol] + phosphate [cytosol]. Glycyl-L-tyrosine transport via ABC system, encoded by (g.2189.peg.1529 or g.2189.peg.1275) or g.2189.peg.1527 or g.2189.peg.1226 or (g.2189.peg.1614 or g.2189.peg.1281 or g.2189.peg.1040).
- Glycine [extracellular space] + H+ [extracellular space] ⇌ Glycine [cytosol] + H+ [cytosol]. Glycine Reversible Transport via Proton Symport, no gene assigned.
- Guanine [extracellular space] + H+ [extracellular space] → Guanine [cytosol] + H+ [cytosol]. guanine transport in via proton symport, no gene assigned.
- H2O [extracellular space] ⇌ H2O [cytosol]. H2O Transport via Diffusion, encoded by unknown gene.
- ATP [cytosol] + H2O [cytosol] + Protoheme [extracellular space] → ADP [cytosol] + H+ [cytosol] + Protoheme [cytosol] + phosphate [cytosol]. Heme transport via ABC system (EC 3.6.3.41), encoded by unknown gene.
- ATP [cytosol] + H2O [cytosol] + Hg2+ [cytosol] → ADP [cytosol] + H+ [cytosol] + Hg2+ [extracellular space] + phosphate [cytosol]. Mercury (Hg+2) ABC transporter, encoded by g.2189.peg.1303 or g.2189.peg.1323.
- H+ [cytosol] + histamium [cytosol] → H+ [extracellular space] + histamium [extracellular space]. Histamine transport out via proton symport, no gene assigned.
- H+ [extracellular space] + L-histidine [extracellular space] ⇌ H+ [cytosol] + L-histidine [cytosol]. L-histidine reversible transport via proton symport, no gene assigned.
- Hypoxanthine [extracellular space] ⇌ Hypoxanthine [cytosol]. Hypoxanthine Transport, encoded by g.2189.peg.672.
- H+ [extracellular space] + L-isoleucine [extracellular space] ⇌ H+ [cytosol] + L-isoleucine [cytosol]. L-isoleucine reversible transport via proton symport, encoded by g.2189.peg.1618 or g.2189.peg.730.
- H+ [extracellular space] + L-leucine [extracellular space] ⇌ H+ [cytosol] + L-leucine [cytosol]. L-leucine reversible transport via proton symport, encoded by g.2189.peg.730 or g.2189.peg.1618.
- H+ [extracellular space] + L-lysinium(1+) [extracellular space] ⇌ H+ [cytosol] + L-lysinium(1+) [cytosol]. L-lysine reversible transport via proton symport, encoded by g.2189.peg.903 or g.2189.peg.755.
- H+ [extracellular space] + (S)-lactate [extracellular space] ⇌ H+ [cytosol] + (S)-lactate [cytosol]. L-Lactate Reversible Transport via Proton Symport, encoded by g.2189.peg.1596 or g.2189.peg.1586.
- ATP [cytosol] + H2O [cytosol] + Maltohexaose [extracellular space] → ADP [cytosol] + H+ [cytosol] + Maltohexaose [cytosol] + phosphate [cytosol]. maltohexaose transport via ABC system, encoded by g.2189.peg.423.
- ATP [cytosol] + H2O [cytosol] + maltotriose [extracellular space] → ADP [cytosol] + H+ [cytosol] + maltotriose [cytosol] + phosphate [cytosol]. Maltotriose transport via ABC system (EC 3.6.3), encoded by unknown gene and g.2189.peg.423 and unknown genes.
- ATP [cytosol] + H2O [cytosol] + Maltose [extracellular space] → ADP [cytosol] + H+ [cytosol] + Maltose [cytosol] + phosphate [cytosol]. maltose transport via ABC system (EC 3.6.3.19), encoded by g.2189.peg.423.
- Maltose [extracellular space] + Phosphoenolpyruvate [cytosol] → Maltose 6-phosphate [cytosol] + pyruvate [cytosol]. maltose transport via PEP:Pyr PTS, encoded by unknown gene and g.2189.peg.302 and unknown gene and g.2189.peg.223.
- D-Mannose [extracellular space] + Phosphoenolpyruvate [cytosol] → D-Mannose 6-phosphate [cytosol] + pyruvate [cytosol]. D-mannose transport via PEP:Pyr PTS, encoded by g.2189.peg.1645 or (g.2189.peg.1375 and g.2189.peg.302 and g.2189.peg.1375 and g.2189.peg.223 and g.2189.peg.1441).
- ATP [cytosol] + H2O [cytosol] + Melibiose [extracellular space] → ADP [cytosol] + H+ [cytosol] + Melibiose [cytosol] + phosphate [cytosol]. melibiose transport via ABC system (import), no gene assigned.
- ATP [cytosol] + H2O [cytosol] + L-methionyl-L-alanine [extracellular space] → ADP [cytosol] + H+ [cytosol] + L-methionyl-L-alanine [cytosol] + phosphate [cytosol]. L-methionyl-L-alanine transport via ABC system, encoded by (g.2189.peg.1275 or g.2189.peg.1529) or g.2189.peg.1527 or g.2189.peg.1226 or (g.2189.peg.1040 or g.2189.peg.1614 or g.2189.peg.1281).
- ATP [cytosol] + H2O [cytosol] + D-Methionine [extracellular space] → ADP [cytosol] + H+ [cytosol] + D-Methionine [cytosol] + phosphate [cytosol]. D-methionine transport via ABC system, encoded by (g.2189.peg.15 or g.2189.peg.179 or g.2189.peg.702) and (g.2189.peg.920 or g.2189.peg.446 or g.2189.peg.296 or g.2189.peg.979) and unknown gene.
- ATP [cytosol] + H2O [cytosol] + L-Methionine Sulfoxide [extracellular space] → ADP [cytosol] + H+ [cytosol] + L-Methionine Sulfoxide [cytosol] + phosphate [cytosol]. L-methionine S-oxide transport via ABC system, encoded by unknown gene and (g.2189.peg.979 or g.2189.peg.296 or g.2189.peg.446 or g.2189.peg.920) and (g.2189.peg.702 or g.2189.peg.179 or g.2189.peg.15).
- L-Methionine Sulfoxide + Reduced thioredoxin ⇌ H2O + L-methionine + Oxidized thioredoxin in the cytosol. L-methionine-S-oxide reductase, reversible, encoded by g.2189.peg.1619 or g.2189.peg.883.
- ATP [cytosol] + H2O [cytosol] + L-methionine-R-sulfoxide [extracellular space] → ADP [cytosol] + H+ [cytosol] + L-methionine-R-sulfoxide [cytosol] + phosphate [cytosol]. L-methionine R-oxide transport via ABC system, encoded by unknown gene and (g.2189.peg.15 or g.2189.peg.179 or g.2189.peg.702) and (g.2189.peg.920 or g.2189.peg.446 or g.2189.peg.979 or g.2189.peg.296).
- ATP [cytosol] + H2O [cytosol] + L-methionine [extracellular space] → ADP [cytosol] + H+ [cytosol] + L-methionine [cytosol] + phosphate [cytosol]. L-methionine transport via ABC system, encoded by (g.2189.peg.920 or g.2189.peg.446 or g.2189.peg.296 or g.2189.peg.979) and (g.2189.peg.702 or g.2189.peg.179 or g.2189.peg.15) and unknown gene.
- Menaquinone 8 [cytosol] ⇌ Menaquinone 8 [extracellular space]. Menaquinone Secretion/ Uptake (Menaquinone 8), no gene assigned.
- D-Mannitol [extracellular space] + Phosphoenolpyruvate [cytosol] → D-Mannitol 1-phosphate [cytosol] + pyruvate [cytosol]. mannitol transport via PEP:Pyr PTS, encoded by g.2189.peg.302 and unknown gene and g.2189.peg.223 and unknown genes.
- ATP [cytosol] + H2O [cytosol] + Mn2+ [extracellular space] → ADP [cytosol] + H+ [cytosol] + Mn2+ [cytosol] + phosphate [cytosol]. manganese transport via ABC system (EC 3.6.3.35), encoded by unknown gene and (g.2189.peg.1312 or g.2189.peg.1233) and g.2189.peg.1092 and unknown gene.
- H+ [extracellular space] + Mn2+ [extracellular space] → H+ [cytosol] + Mn2+ [cytosol]. manganese transport in via proton symport, encoded by g.2189.peg.103.
- H+ [cytosol] + Nicotinate [cytosol] ⇌ H+ [extracellular space] + Nicotinate [extracellular space]. Nicotinic acid transport by proton symport reversible, no gene assigned.
- H+ [extracellular space] + Sodium [cytosol] ⇌ H+ [cytosol] + Sodium [extracellular space]. Sodium Proton Antiporter (H:Na Is 1:1), encoded by g.2189.peg.1307 or g.2189.peg.1221 or g.2189.peg.658 or (unknown gene and g.2189.peg.658).
- Ammonium [extracellular space] ⇌ Ammonium [cytosol]. Transport of Ammonium ion, no gene assigned.
- O2 [extracellular space] ⇌ O2 [cytosol]. O2 Transport (Diffusion), encoded by unknown gene.
- H+ [extracellular space] + octadecanoate (n-C18:0) [extracellular space] → H+ [cytosol] + octadecanoate (n-C18:0) [cytosol]. Octadecanoate transport via proton symport, encoded by unknown gene.
- ATP [cytosol] + H2O [cytosol] + Lead [cytosol] → ADP [cytosol] + H+ [cytosol] + Lead [extracellular space] + phosphate [cytosol]. Lead (Pb+2) ABC transporter, encoded by g.2189.peg.1303 or g.2189.peg.1323.
- H+ [extracellular space] + L-phenylalanine [extracellular space] ⇌ H+ [cytosol] + L-phenylalanine [cytosol]. L-phenylalanine reversible transport via proton symport, no gene assigned.
- ATP [cytosol] + H2O [cytosol] + phosphate [extracellular space] → ADP [cytosol] + H+ [cytosol] + 2 phosphate [cytosol]. phosphate transport via ABC system (EC 3.6.3.27), no gene assigned.
- 3 Sodium [extracellular space] + phosphate [extracellular space] → 3 Sodium [cytosol] + phosphate [cytosol]. PIt7ir, encoded by g.2189.peg.84.
- Sodium [extracellular space] + (R)-Pantothenate [extracellular space] → Sodium [cytosol] + (R)-Pantothenate [cytosol]. Pantothenate sodium symporter, encoded by g.2189.peg.788.
- propionate [cytosol] → propionate [extracellular space]. propionate transporter, irreversible, no gene assigned.
- H+ [extracellular space] + Phenylpropanoate [extracellular space] ⇌ H+ [cytosol] + Phenylpropanoate [cytosol]. 3-phenylpropionate transport via proton symport, reversible, encoded by g.2189.peg.588.
- ATP [cytosol] + H2O [cytosol] + L-proline [extracellular space] → ADP [cytosol] + H+ [cytosol] + phosphate [cytosol] + L-proline [cytosol]. L-proline transport via ABC system, encoded by g.2189.peg.1480 or g.2189.peg.1277.
- ATP [cytosol] + H2O [cytosol] + Putrescine [extracellular space] → ADP [cytosol] + H+ [cytosol] + phosphate [cytosol] + Putrescine [cytosol]. Putrescine-ABC transport (EC 3.6.3.31), encoded by unknown gene and g.2189.peg.352 and g.2189.peg.487 and g.2189.peg.23 and g.2189.peg.934 and unknown genes.
- ATP [cytosol] + H2O [cytosol] + Pyridoxamine [extracellular space] → ADP [cytosol] + H+ [cytosol] + phosphate [cytosol] + Pyridoxamine [cytosol]. Pyridoxamine transport via ECF transporter, no gene assigned.
- ATP [cytosol] + H2O [cytosol] + Pyridoxine [extracellular space] → ADP [cytosol] + H+ [cytosol] + phosphate [cytosol] + Pyridoxine [cytosol]. Pyridoxine transport via ECF transporter, no gene assigned.
- ATP [cytosol] + H2O [cytosol] + Pyridoxal [extracellular space] → ADP [cytosol] + H+ [cytosol] + phosphate [cytosol] + Pyridoxal [cytosol]. Pyridoxal transport via ECF transporter, no gene assigned.
- ATP [cytosol] + H2O [cytosol] + Ubiquinone-8 [extracellular space] → ADP [cytosol] + H+ [cytosol] + phosphate [cytosol] + Ubiquinone-8 [cytosol]. Ubiquinone-8 uptake via ABC transporter, no gene assigned.
- ATP [cytosol] + H2O [cytosol] + Raffinose [extracellular space] → ADP [cytosol] + H+ [cytosol] + phosphate [cytosol] + Raffinose [cytosol]. raffinose transport via ABC system (import), no gene assigned.
- H+ [extracellular space] + Riboflavin [extracellular space] ⇌ H+ [cytosol] + Riboflavin [cytosol]. riboflavin transport in via proton symport reversible, encoded by g.2189.peg.1319.
- ATP [cytosol] + H2O [cytosol] + D-ribose [extracellular space] → ADP [cytosol] + H+ [cytosol] + phosphate [cytosol] + D-ribose [cytosol]. D-ribose transport via ABC system (EC 3.6.3.17), no gene assigned.
- Phosphoenolpyruvate [cytosol] + Salicin [extracellular space] → pyruvate [cytosol] + Salicin 6-phosphate [cytosol]. salicin transport via PEP:Pyr PTS, encoded by unknown genes and g.2189.peg.223 and g.2189.peg.302.
- Phosphoenolpyruvate [cytosol] + D-glucitol [extracellular space] → pyruvate [cytosol] + D-Sorbitol 6-phosphate [cytosol]. D sorbitol transport via PEPPyr PTS, encoded by g.2189.peg.223 and unknown genes and g.2189.peg.302.
- H+ [extracellular space] + L-serine [extracellular space] ⇌ H+ [cytosol] + L-serine [cytosol]. L-serine reversible transport via proton symport, no gene assigned.
- ATP [cytosol] + H2O [cytosol] + Siroheme [extracellular space] → ADP [cytosol] + H+ [cytosol] + phosphate [cytosol] + Siroheme [cytosol]. Siroheme transport via ABC system, no gene assigned.
- H+ [extracellular space] + sulfate [extracellular space] ⇌ H+ [cytosol] + sulfate [cytosol]. sulfate transport in via proton symport, encoded by g.2189.peg.1543.
- ATP [cytosol] + H2O [cytosol] + Spermidine [extracellular space] → ADP [cytosol] + H+ [cytosol] + phosphate [cytosol] + Spermidine [cytosol]. spermidine transport via ABC system (EC 3.6.3.31), encoded by g.2189.peg.934 and unknown genes and g.2189.peg.487 and g.2189.peg.352 and g.2189.peg.23.
- H+ [cytosol] + serotonin(1+) [cytosol] → H+ [extracellular space] + serotonin(1+) [extracellular space]. Dopamine transport out via proton symport, no gene assigned.
- Phosphoenolpyruvate [cytosol] + Sucrose [extracellular space] → pyruvate [cytosol] + Sucrose 6-phosphate [cytosol]. sucrose transport via PEP:Pyr PTS, encoded by unknown genes and g.2189.peg.223 and g.2189.peg.302.
- ATP [cytosol] + H2O [cytosol] + Thiamin [extracellular space] → ADP [cytosol] + H+ [cytosol] + phosphate [cytosol] + Thiamin [cytosol]. thiamine transport via ABC system, encoded by g.2189.peg.782 and g.2189.peg.552 and unknown gene.
- H+ [extracellular space] + L-threonine [extracellular space] ⇌ H+ [cytosol] + L-threonine [cytosol]. L-threonine reversible transport via proton symport, no gene assigned.
- Phosphoenolpyruvate [cytosol] + Trehalose [extracellular space] → pyruvate [cytosol] + alpha,alpha-Trehalose 6-phosphate [cytosol]. trehalose transport via PEP:Pyr PTS (EC 2.7.1.69), encoded by g.2189.peg.223 and unknown genes and g.2189.peg.302.
- H+ [extracellular space] + L-tryptophan [extracellular space] ⇌ H+ [cytosol] + L-tryptophan [cytosol]. L-tryptophan reversible transport via proton symport, encoded by unknown gene.
- H+ [cytosol] + tryptaminium [cytosol] → H+ [extracellular space] + tryptaminium [extracellular space]. Tryptamine transport out via proton symport, no gene assigned.
- H+ [extracellular space] + tyraminium [extracellular space] ⇌ H+ [cytosol] + tyraminium [cytosol]. Tyramine transport in via proton symport reversible, no gene assigned.
- H+ [extracellular space] + L-tyrosine [extracellular space] ⇌ H+ [cytosol] + L-tyrosine [cytosol]. L-tyrosine reversible transport via proton symport, no gene assigned.
- H+ [extracellular space] + uracil [extracellular space] → H+ [cytosol] + uracil [cytosol]. uracil transport in via proton symport, encoded by g.2189.peg.745.
- H+ [extracellular space] + L-valine [extracellular space] ⇌ H+ [cytosol] + L-valine [cytosol]. L-valine reversible transport via proton symport, encoded by g.2189.peg.1618 or g.2189.peg.730.
- H+ [extracellular space] + Xanthine [extracellular space] → H+ [cytosol] + Xanthine [cytosol]. xanthine transport in via proton symport, encoded by g.2189.peg.1127 or g.2189.peg.239.
- ATP [cytosol] + H2O [cytosol] + Zinc [extracellular space] → ADP [cytosol] + H+ [cytosol] + phosphate [cytosol] + Zinc [cytosol]. zinc transport via ABC system (EC 3.6.3.5), encoded by g.2189.peg.286 and g.2189.peg.854 and g.2189.peg.990.
- L-glutamate(1-) [extracellular space] + Sodium [extracellular space] → L-glutamate(1-) [cytosol] + Sodium [cytosol]. Major Facilitator (Mfs) Tcdb:2.A.18.6.3, encoded by g.2189.peg.1549.
- Chloride [extracellular space] ⇌ Chloride [cytosol]. Major Facilitator(MFS) TCDB:2.A.1.14.6, encoded by g.2189.peg.826.
- ATP [cytosol] + Cu2+ [extracellular space] + H2O [cytosol] → ADP [cytosol] + Cu2+ [cytosol] + H+ [cytosol] + phosphate [cytosol]. Copper transport via ABC system (EC 3.6.3.4), encoded by g.2189.peg.1323 or g.2189.peg.1303.
- ATP [cytosol] + Cu2+ [cytosol] + H2O [cytosol] → ADP [cytosol] + Cu2+ [extracellular space] + H+ [cytosol] + phosphate [cytosol]. Copper export via ATPase (EC 3.6.3, 3.6.3.4), encoded by g.2189.peg.1303 or g.2189.peg.1323.
- potassium [extracellular space] ⇌ potassium [cytosol]. potassium transport via uniport reversible (facilitated diffusion), encoded by g.2189.peg.312.
- H+ [extracellular space] + potassium [cytosol] → H+ [cytosol] + potassium [extracellular space]. potassium proton antiporter irreversible, encoded by g.2189.peg.181 or g.2189.peg.332.
- ATP [cytosol] + H2O [cytosol] + magnesium [extracellular space] → ADP [cytosol] + H+ [cytosol] + magnesium [cytosol] + phosphate [cytosol]. magnesium transport via ABC system (EC 3.6.3.2), encoded by unknown gene.
- magnesium [cytosol] ⇌ magnesium [extracellular space]. magnesium transport in/out via permease (no H+), encoded by g.2189.peg.212.

Genes: g.2189.peg.223, g.2189.peg.302, g.2189.peg.1275, g.2189.peg.1529, g.2189.peg.1527, g.2189.peg.1226, g.2189.peg.1281, g.2189.peg.1614, g.2189.peg.1040, g.2189.peg.628, g.2189.peg.1323, g.2189.peg.1303, g.2189.peg.212, g.2189.peg.1589, g.2189.peg.997, g.2189.peg.907, g.2189.peg.1062, g.2189.peg.339, g.2189.peg.1611, g.2189.peg.1549, g.2189.peg.1480, g.2189.peg.1277, g.2189.peg.793, g.2189.peg.672, g.2189.peg.1618, g.2189.peg.730, g.2189.peg.312, g.2189.peg.181, g.2189.peg.332, g.2189.peg.903, g.2189.peg.755, g.2189.peg.1596, g.2189.peg.1586, g.2189.peg.423, g.2189.peg.1645, g.2189.peg.1375, g.2189.peg.1441, g.2189.peg.15, g.2189.peg.179, g.2189.peg.702, g.2189.peg.920, g.2189.peg.446, g.2189.peg.296, g.2189.peg.979, g.2189.peg.1619, g.2189.peg.883, g.2189.peg.1312, g.2189.peg.1233, g.2189.peg.1092, g.2189.peg.103, g.2189.peg.1307, g.2189.peg.1221, g.2189.peg.658, g.2189.peg.84, g.2189.peg.788, g.2189.peg.588, g.2189.peg.352, g.2189.peg.487, g.2189.peg.23, g.2189.peg.934, g.2189.peg.1319, g.2189.peg.1543, g.2189.peg.782, g.2189.peg.552, g.2189.peg.745, g.2189.peg.1127, g.2189.peg.239, g.2189.peg.286, g.2189.peg.854, g.2189.peg.990, g.2189.peg.826